# Starch and sucrose metabolism - Prosthecochloris sp. SCSIO W1101
KEGG pathway prow00500
Organism: Prosthecochloris sp. SCSIO W1101 (Prokaryotes > Bacteria > Chlorobiota > Prosthecochloris)
Projected from a reference pathway through KEGG orthologs, so not all of it need apply to this organism.
Class: Metabolism > Carbohydrate metabolism

[Glycogen degradation, glycogen => glucose-6P (module M00855, partly present)]
1. Starch => D-Glucose 1-phosphate. Starch + Orthophosphate <=> Amylose + D-Glucose 1-phosphate (R02111, EC 2.4.1.1). Catalysed by glycogen phosphorylase: glgP (OO006_10395).
2. D-Glucose 1-phosphate <=> D-Glucose 6-phosphate (R08639, EC 5.4.2.2). Catalysed by phosphoglucomutase: pgm (OO006_05430).

[Further reactions]
* ADP-glucose => Amylose. ADP-glucose + Amylose <=> ADP + Amylose (R02421, EC 2.4.1.21). Catalysed by starch synthase: OO006_01680.
* Amylose <=> Starch (R02110, EC 2.4.1.18). Catalysed by 1,4-alpha-glucan branching enzyme: OO006_02290.
* D-Glucose 1-phosphate => CDP-glucose. CTP + D-Glucose 1-phosphate <=> Diphosphate + CDP-glucose (R00956, EC 2.7.7.33). Catalysed by glucose-1-phosphate cytidylyltransferase: rfbF (OO006_02855).
* D-Glucose => D-Glucose 6-phosphate. ATP + D-Glucose <=> ADP + D-Glucose 6-phosphate (R00299, EC 2.7.1.2). Catalysed by glucokinase: OO006_01705.
* D-Glucose 6-phosphate <=> D-Fructose 6-phosphate (R00771, EC 5.3.1.9). Catalysed by glucose-6-phosphate isomerase: pgi (OO006_07645).
* alpha-Maltose 1-phosphate => Amylose. alpha-Maltose 1-phosphate + Amylose(n) <=> Orthophosphate + Amylose(n+2) (R09994, EC 2.4.99.16). Catalysed by starch synthase (maltosyl-transferring): OO006_13270.
* Starch <=> Dextrin + Maltose (R02112, EC 3.2.1.1). Catalysed by maltose alpha-D-glucosyltransferase / alpha-amylase: treS (OO006_13265).
* Maltose <=> alpha,alpha-Trehalose (R01557, EC 5.4.99.16). Catalysed by maltose alpha-D-glucosyltransferase / alpha-amylase: treS.
* Maltodextrin => Maltose. Maltodextrin + H2O <=> Maltose (R11262, EC 3.2.1.1). Catalysed by maltose alpha-D-glucosyltransferase / alpha-amylase: treS.
* D-Fructose => D-Fructose 6-phosphate. ATP + D-Fructose <=> ADP + D-Fructose 6-phosphate (R00760, EC 2.7.1.4). Catalysed by fructokinase: OO006_14000.
